AGORA2 Salmonella enterica subsp enterica serovar Enteritidis str CDC 2010K 1747: Others
Organism: Salmonella enterica subsp enterica serovar Enteritidis str CDC 2010K 1747
5 reactions and 6 genes.

- L-Carnitinyl-CoA <-> crotonobetainyl-CoA + H2O in the cytosol. Carnityl-CoA dehydratse (EC 4.2.1.149), encoded by SEEE1747_RS27905.
- 2,3-Dihydroxybenzoate + ATP + H+ -> (2,3-Dihydroxybenzoyl)adenylate + Diphosphate in the cytosol. 2,3-dihydroxybenzoate adenylate synthase (EC 2.7.7.58), encoded by SEEE1747_RS29685.
- NADP+ + Protein dithiol <-> H+ + NADPH + Protein disulfide in the cytosol. NADPH protein-disulfide oxidoreductase, encoded by SEEE1747_RS41915.
- Ubiquinone-8 + Tricarballylate -> cis-Aconitate + Ubiquinol-8 in the cytosol. Tricarballylate oxidase, encoded by SEEE1747_RS24595 and SEEE1747_RS24590.
- H2O + Peptide-L-methionine + Oxidized thioredoxin <-> Peptide-L-methionine (R)-S-oxide + Reduced thioredoxin in the cytosol. Peptide-methionine thioredoxin-disulfide S-oxidoreductase, encoded by SEEE1747_RS37860.

Genes: SEEE1747_RS27905, SEEE1747_RS29685, SEEE1747_RS41915, SEEE1747_RS24595, SEEE1747_RS24590, SEEE1747_RS37860